Propanoate metabolism in Apilactobacillus kunkeei DSM 12361 = ATCC 700308
Subsystem of Lactobacillus kunkeei DSM 12361 = ATCC 700308 (Tjmoutinho/Lactobacillus), a genome-scale metabolic model of Apilactobacillus kunkeei DSM 12361 = ATCC 700308. It holds 6 reactions and 6 genes.
The model file names no subsystems; reactions are grouped by the subsystem or pathway that their identifiers have in BiGG, VMH, KEGG or MetaCyc, so a group may be only a fragment of its pathway.

- Pyruvate + D-methylmalonyl-CoA <-> Oxaloacetate + Propionyl-CoA in the cytosol. (S)-2-Methyl-3-oxopropanoyl-CoA:pyruvate carboxyltransferase (EC 2.1.3.1), encoded by 1423768_._3_._peg_._211.
- Pyruvate + Malonyl-CoA <-> Acetyl-CoA + Oxaloacetate in the cytosol. Malonyl-CoA:pyruvate carboxytransferase (EC 2.1.3.1), encoded by 1423768_._3_._peg_._211.
- Phosphate + Propionyl-CoA <-> CoA + Propionyl phosphate in the cytosol. propanoyl-CoA:phosphate propanoyltransferase (EC 2.3.1.-, 2.3.1.222, 2.3.1.8), encoded by 1423768_._3_._peg_._405.
- ATP + Propionate <-> ADP + Propionyl phosphate in the cytosol. ATP:propanoate phosphotransferase (EC 2.7.2.1, 2.7.2.15), encoded by 1423768_._3_._peg_._545.
- NADP + CoA + 3-Oxopropanoate <-> NADPH + H+ + Malonyl-CoA in the cytosol. 3-oxopropanoate:NADP+ oxidoreductase (CoA-malonylating) (EC 1.2.1.-, 1.2.1.18, 1.2.1.75), encoded by 1423768_._3_._peg_._1067.
- NAD + 2-Hydroxybutyrate <-> NADH + H+ + 2-Oxobutyrate in the cytosol. 2-Hydroxybutyrate:NAD+ oxidoreductase (EC 1.1.1.27), encoded by 1423768_._3_._peg_._310 or 1423768_._3_._peg_._573.